Enterococcus faecalis (RamanLab/Metabolic-Modelling-of-the-ISS-Microbiome): Valine, leucine and isoleucine degradation
Organism: Enterococcus faecalis
12 reactions and 4 genes.
The model file names no subsystems; reactions are grouped by the subsystem or pathway that their identifiers have in BiGG, VMH, KEGG or MetaCyc, so a group may be only a fragment of its pathway.

1. 2-methylpropanoyl-CoA:enzyme N6-(dihydrolipoyl)lysine S-(2-methylpropanoyl)transferase, EC 2.3.1.168
   Dihydrolipoamide + Isobutyryl-CoA <-> CoA + S-(2-Methylpropionyl)-dihydrolipoamide  (cytosol)
   Genes: EA81_RS06270

2. rxn07431, EC 1.2.4.4
   Lipoamide + 2-Methyl-1-hydroxypropyl-TPP <-> TPP + S-(2-Methylpropionyl)-dihydrolipoamide  (cytosol)
   Genes: EA81_RS06275 and EA81_RS06280

3. rxn07434, EC 1.2.4.4
   TPP + H+ + 3MOP -> CO2 + 2-Methyl-1-hydroxybutyl-TPP  (cytosol)
   Genes: EA81_RS06275 and EA81_RS06280

4. rxn07435, EC 1.2.4.4
   Lipoamide + 2-Methyl-1-hydroxybutyl-TPP <-> TPP + S-(2-Methylbutanoyl)-dihydrolipoamide-E  (cytosol)
   Genes: EA81_RS06275 and EA81_RS06280

5. rxn07433, EC 1.2.4.4
   Lipoamide + 3-Methyl-1-hydroxybutyl-TPP <-> TPP + S-(3-Methylbutanoyl)-dihydrolipoamide-E  (cytosol)
   Genes: EA81_RS06275 and EA81_RS06280

6. rxn07430, EC 1.2.4.4
   TPP + H+ + 3-Methyl-2-oxobutanoate -> CO2 + 2-Methyl-1-hydroxypropyl-TPP  (cytosol)
   Genes: EA81_RS06275 and EA81_RS06280

7. rxn07432, EC 1.2.4.4
   TPP + H+ + 4MOP -> CO2 + 3-Methyl-1-hydroxybutyl-TPP  (cytosol)
   Genes: EA81_RS06275 and EA81_RS06280

8. 3-methylbutanoyl-CoA:enzyme N6-(dihydrolipoyl)lysine S-(3-methylbutanoyl)transferase, EC 2.3.1.168
   Dihydrolipoamide + Isovaleryl-CoA <-> CoA + S-(3-Methylbutanoyl)-dihydrolipoamide-E  (cytosol)
   Genes: EA81_RS06270

9. (S)-2-methylbutanoyl-CoA:enzyme N6-(dihydrolipoyl)lysine S-(2-methylbutanoyl)transferase, EC 2.3.1.168
   Dihydrolipoamide + 2-Methylbutyryl-CoA <-> CoA + S-(2-Methylbutanoyl)-dihydrolipoamide-E  (cytosol)
   Genes: EA81_RS06270

10. L-Isoleucine:2-oxoglutarate aminotransferase, EC 2.6.1.42
   2-Oxoglutarate + L-Isoleucine <-> L-Glutamate + 3MOP  (cytosol)
   Genes: EA81_RS06925

11. L-Valine:2-oxoglutarate aminotransferase, EC 2.6.1.42, 2.6.1.6
   2-Oxoglutarate + L-Valine <-> L-Glutamate + 3-Methyl-2-oxobutanoate  (cytosol)
   Genes: EA81_RS06925

12. L-Leucine:2-oxoglutarate aminotransferase, EC 2.6.1.67, 2.6.1.42, 2.6.1.6
   2-Oxoglutarate + L-Leucine <-> L-Glutamate + 4MOP  (cytosol)
   Genes: EA81_RS06925

Genes: EA81_RS06275, EA81_RS06280, EA81_RS06270, EA81_RS06925